Path2Models BMID000000142050: Pantothenate and CoA biosynthesis
Organism: Corynebacterium diphtheriae (strain 241)
19 reactions and 29 genes.
The model assigns no subsystems; reactions are grouped by the KEGG pathway of their KEGG reaction, so a group may be only a fragment of its pathway. Arrows are two-way because the pipeline did not curate directions.

1. pyruvate:pyruvate acetaldehydetransferase (decarboxylating), EC 2.2.1.6, 4.1.3.18
   H(+) + 2 pyruvate <-> CO(2) + 2-acetyllactate  (intracellular)
   Genes: CD241_1008 or CD241_1009 or MetaCyc_GHE3_1033_MONOMER or MetaCyc_GHE3_1034_MONOMER

2. 2,3-Dihydroxy-3-methylbutanoate:NADP+ oxidoreductase (isomerizing), EC 1.1.1.86
   H(+) + 2-acetyllactate + NADPH <-> NADP(+) + 2,3-dihydroxy-3-methylbutanoate  (intracellular)
   Genes: CD241_1010 or MetaCyc_GHE3_1035_MONOMER

3. 2,3-Dihydroxy-3-methylbutanoate hydro-lyase, EC 4.2.1.9
   2,3-dihydroxy-3-methylbutanoate <-> H2O + 3-methyl-2-oxobutanoate  (intracellular)
   Genes: CD241_1006 or MetaCyc_GHE3_1031_MONOMER

4. L-Valine:2-oxoglutarate aminotransferase, EC 2.6.1.42, 2.6.1.6
   3-methyl-2-oxobutanoate + L-glutamate <-> L-valine zwitterion + 2-oxoglutarate  (intracellular)
   Genes: CD241_1571 or CD241_2037 or MetaCyc_GHE3_1605_MONOMER

5. 5,10-Methylenetetrahydrofolate:3-methyl-2-oxobutanoate hydroxymethyltransferase, EC 2.1.2.11
   (6R)-5,10-methylenetetrahydrofolate + H2O + 3-methyl-2-oxobutanoate <-> (6S)-5,6,7,8-tetrahydrofolate + 2-dehydropantoate  (intracellular)
   Genes: CD241_2238 or MetaCyc_GHE3_2296_MONOMER

6. (R)-Pantoate:NADP+ 2-oxidoreductase, EC 1.1.1.169
   H(+) + NADPH + 2-dehydropantoate <-> NADP(+) + (R)-pantoate  (intracellular)
   Genes: CD241_0856 or MetaCyc_GHE3_881_MONOMER

7. (R)-Pantoate:beta-alanine ligase (AMP-forming), EC 6.3.2.1
   H(+) + diphosphate(3-) + AMP + (R)-pantothenate <-> beta-alanine zwitterion + ATP + (R)-pantoate  (intracellular)
   Genes: CD241_1888 or CD241_2237 or MetaCyc_GHE3_1940_MONOMER or MetaCyc_GHE3_2295_MONOMER

8. Pantothenate amidohydrolase, EC 3.5.1.22
   H2O + (R)-pantothenate <-> beta-alanine zwitterion + (R)-pantoate  (intracellular)
   Genes: CD241_1888 or CD241_2237

9. N-[(R)-4'-Phosphopantothenoyl]-L-cysteine carboxy-lyase, EC 4.1.1.36
   H(+) + N-[(R)-4-phosphonatopantothenoyl]-L-cysteinate <-> CO(2) + D-pantetheine 4'-phosphate  (intracellular)
   Genes: CD241_1256 or MetaCyc_GHE3_1290_MONOMER

10. ATP:pantothenate 4'-phosphotransferase, EC 2.7.1.33, 2.7.1.34
   H(+) + D-pantetheine 4'-phosphate + ADP <-> pantetheine + ATP  (intracellular)
   Genes: CD241_0837

11. ATP:pantetheine-4'-phosphate adenylyltransferase, EC 2.7.7.3
   H(+) + ATP + D-pantetheine 4'-phosphate <-> diphosphate(3-) + 3'-dephospho-CoA(2-)  (intracellular)
   Genes: CD241_1050 or MetaCyc_GHE3_1078_MONOMER

12. ATP:dephospho-CoA 3'-phosphotransferase, EC 2.7.1.24
   H(+) + CoA + ADP <-> ATP + 3'-dephospho-CoA(2-)  (intracellular)
   Genes: CD241_1083 or MetaCyc_GHE3_1112_MONOMER

13. Dephospho-CoA nucleotidohydrolase, EC 3.6.1.9
   H2O + 3'-dephospho-CoA(2-) <-> 2 H(+) + AMP + D-pantetheine 4'-phosphate  (intracellular)
   Genes: CD241_1050

14. [Acyl-carrier-protein] 4'-pantetheine-phosphohydrolase, EC 3.1.4.14
   H2O + holo-[acyl-carrier protein] <-> apo-[acyl-carrier protein] + D-pantetheine 4'-phosphate  (intracellular)

15. CoA:apo-[acyl-carrier-protein] pantetheinephosphotransferase, EC 2.7.8.-, 2.7.8.7
   CoA + apo-[acyl-carrier protein] <-> adenosine 3',5'-bisphosphate + holo-[acyl-carrier protein]  (intracellular)
   Genes: CD241_1751 or MetaCyc_GHE3_1793_MONOMER

16. (R)-4'-Phosphopantothenate:L-cysteine ligase, EC 6.3.2.5
   H(+) + diphosphate(3-) + AMP + N-[(R)-4-phosphonatopantothenoyl]-L-cysteinate <-> ATP + (R)-4'-phosphopantothenate + L-cysteine zwitterion  (intracellular)
   Genes: CD241_1256

17. (R)-4'-Phosphopantothenate:L-cysteine ligase, EC 6.3.2.5
   (R)-4'-phosphopantothenate + L-cysteine zwitterion + CTP(3-) <-> H(+) + diphosphate(3-) + CMP + N-[(R)-4-phosphonatopantothenoyl]-L-cysteinate  (intracellular)
   Genes: CD241_1256 or MetaCyc_GHE3_1290_MONOMER

18. ATP:pantothenate 4'-phosphotransferase, EC 2.7.1.33
   H(+) + N-[(R)-4-phosphonatopantothenoyl]-L-cysteinate + ADP <-> ATP + N-[(R)-pantothenoyl]-L-cysteinate  (intracellular)
   Genes: CD241_0837

19. ATP:pantothenate 4'-phosphotransferase, EC 2.7.1.33
   H(+) + (R)-4'-phosphopantothenate + ADP <-> ATP + (R)-pantothenate  (intracellular)
   Genes: CD241_0837 or MetaCyc_GHE3_862_MONOMER